AUG15_reduced_model_CF_WT_P4_Bio141 (LewisLabUCSD/iCHO3K): KERATAN SULFATE SYNTHESIS
Organism: an organism or community that the file does not name
59 reactions and 23 genes.

- 2 udpgalactose + core4 g → 2 H+ + 2 udp c9h11n2o12p2 + keratan sulfate ii biosynthesis, precursor 1 in the Golgi apparatus. beta-N-acetylglucosaminylglycopeptide beta-1,4-galactosyltransferase, Golgi, encoded by B4galt5 or B4galt1 or B4galt3 or B4galt2 or B4galt4.
- cmp-n-acetylneuraminate + keratan sulfate ii biosynthesis, precursor 1 → H+ + cmp c9h12n3o8p + keratan sulfate ii boisynthesis, precursor 2 in the Golgi apparatus. beta-galactoside alpha-2,3-sialyltransferase, encoded by St3gal4 or LOC100754088 or St3gal2 or LOC113830741.
- udp-n-acetyl-d-glucosamine + keratan sulfate ii boisynthesis, precursor 2 → H+ + udp c9h11n2o12p2 + keratan sulfate ii biosynthesis, precursor 3 in the Golgi apparatus. N-acetyllactosaminide beta-1,3-N-acetylglucosaminyltransferase, Golgi apparatus, encoded by B3gnt2 or B3gnt4 or B4gat1 or B3gnt7 or B3gntl1 or B3gnt3 or B3gnt8 or B3gnt9.
- udpgalactose + keratan sulfate ii biosynthesis, precursor 3 → H+ + udp c9h11n2o12p2 + keratan sulfate ii biosynthesis, precursor 4 in the Golgi apparatus. beta-N-acetylglucosaminylglycopeptide beta-1,4-galactosyltransferase, Golgi, encoded by B4galt5 or B4galt1 or B4galt3 or B4galt2 or B4galt4.
- udp-n-acetyl-d-glucosamine + keratan sulfate ii biosynthesis, precursor 4 → H+ + udp c9h11n2o12p2 + keratan sulfate ii biosynthesis, precursor 5 in the Golgi apparatus. N-acetyllactosaminide beta-1,3-N-acetylglucosaminyltransferase, Golgi apparatus, encoded by B3gnt2 or B3gnt4 or B4gat1 or B3gnt7 or B3gntl1 or B3gnt3 or B3gnt8 or B3gnt9.
- keratan sulfate ii biosynthesis, precursor 5 + 3'-phosphoadenosine 5'-phosphosulfate; (2r,3s,4r,5r)-5-(6-amino-9h-purin-9-yl)-4-hydroxy-2-({[(sulfonatooxy)phosphinato]oxy}methyl)oxolan-3-yl phosphate → H+ + keratan sulfate ii biosynthesis, precursor 6 + adenosine 3',5'-bismonophosphate in the Golgi apparatus. galactose/N-acetylglucosamine 6-O-sulfotransferase, Golgi apparatus, encoded by Chst2 or Chst4 or Chst6.
- udpgalactose + keratan sulfate ii biosynthesis, precursor 6 → H+ + udp c9h11n2o12p2 + keratan sulfate ii biosynthesis, precursor 7 in the Golgi apparatus. beta-N-acetylglucosaminylglycopeptide beta-1,4-galactosyltransferase, Golgi, encoded by B4galt5 or B4galt1 or B4galt3 or B4galt2 or B4galt4.
- udp-n-acetyl-d-glucosamine + keratan sulfate ii biosynthesis, precursor 7 → H+ + udp c9h11n2o12p2 + keratan sulfate ii biosynthesis, precursor 8 in the Golgi apparatus. N-acetyllactosaminide beta-1,3-N-acetylglucosaminyltransferase, Golgi apparatus, encoded by B3gnt2 or B3gnt4 or B4gat1 or B3gnt7 or B3gntl1 or B3gnt3 or B3gnt8 or B3gnt9.
- keratan sulfate ii biosynthesis, precursor 8 + 3'-phosphoadenosine 5'-phosphosulfate; (2r,3s,4r,5r)-5-(6-amino-9h-purin-9-yl)-4-hydroxy-2-({[(sulfonatooxy)phosphinato]oxy}methyl)oxolan-3-yl phosphate → H+ + keratan sulfate ii biosynthesis, precursor 9 + adenosine 3',5'-bismonophosphate in the Golgi apparatus. galactose/N-acetylglucosamine 6-O-sulfotransferase, Golgi apparatus, encoded by Chst2 or Chst4 or Chst6.
- udpgalactose + keratan sulfate ii biosynthesis, precursor 9 → H+ + udp c9h11n2o12p2 + keratan sulfate ii biosynthesis, precursor 10 in the Golgi apparatus. beta-N-acetylglucosaminylglycopeptide beta-1,4-galactosyltransferase, Golgi, encoded by B4galt5 or B4galt1 or B4galt3 or B4galt2 or B4galt4.
- keratan sulfate ii biosynthesis, precursor 10 + 3'-phosphoadenosine 5'-phosphosulfate; (2r,3s,4r,5r)-5-(6-amino-9h-purin-9-yl)-4-hydroxy-2-({[(sulfonatooxy)phosphinato]oxy}methyl)oxolan-3-yl phosphate → H+ + adenosine 3',5'-bismonophosphate + keratan sulfate ii (core 4-linked) in the Golgi apparatus. galactose/N-acetylglucosamine 6-O-sulfotransferase, Golgi apparatus, encoded by Chst1 or Chst3.
- cmp-n-acetylneuraminate + core2 g → H+ + cmp c9h12n3o8p + keratan sulfate ii biosynthesis, precursor 1 in the Golgi apparatus. beta-galactoside alpha-2,3-sialyltransferase (core 2), encoded by St3gal4 or LOC100754088 or St3gal2 or LOC113830741.
- udpgalactose + keratan sulfate ii biosynthesis, precursor 1 → H+ + udp c9h11n2o12p2 + keratan sulfate ii biosynthesis, precursor 2 in the Golgi apparatus. beta-N-acetylglucosaminylglycopeptide beta-1,4-galactosyltransferase, Golgi, encoded by B4galt5 or B4galt1 or B4galt3 or B4galt2 or B4galt4.
- udp-n-acetyl-d-glucosamine + keratan sulfate ii biosynthesis, precursor 2 → H+ + udp c9h11n2o12p2 + keratan sulfate ii biosynthesis, precursor 3 in the Golgi apparatus. N-acetyllactosaminide beta-1,3-N-acetylglucosaminyltransferase, Golgi apparatus, encoded by B3gnt2 or B3gnt4 or B4gat1 or B3gnt7 or B3gntl1 or B3gnt3 or B3gnt8 or B3gnt9.
- udpgalactose + keratan sulfate ii biosynthesis, precursor 3 → H+ + udp c9h11n2o12p2 + keratan sulfate ii biosynthesis, precursor 4 in the Golgi apparatus. beta-N-acetylglucosaminylglycopeptide beta-1,4-galactosyltransferase, Golgi, encoded by B4galt5 or B4galt1 or B4galt3 or B4galt2 or B4galt4.
- udp-n-acetyl-d-glucosamine + keratan sulfate ii biosynthesis, precursor 4 → H+ + udp c9h11n2o12p2 + keratan sulfate ii biosynthesis, precursor 5 in the Golgi apparatus. N-acetyllactosaminide beta-1,3-N-acetylglucosaminyltransferase, Golgi apparatus, encoded by B3gnt2 or B3gnt4 or B4gat1 or B3gnt7 or B3gntl1 or B3gnt3 or B3gnt8 or B3gnt9.
- keratan sulfate ii biosynthesis, precursor 5 + 3'-phosphoadenosine 5'-phosphosulfate; (2r,3s,4r,5r)-5-(6-amino-9h-purin-9-yl)-4-hydroxy-2-({[(sulfonatooxy)phosphinato]oxy}methyl)oxolan-3-yl phosphate → H+ + keratan sulfate ii biosynthesis, precursor 6 + adenosine 3',5'-bismonophosphate in the Golgi apparatus. galactose/N-acetylglucosamine 6-O-sulfotransferase, Golgi apparatus, encoded by Chst2 or Chst4 or Chst6.
- udpgalactose + keratan sulfate ii biosynthesis, precursor 6 → H+ + udp c9h11n2o12p2 + keratan sulfate ii biosynthesis, precursor 7 in the Golgi apparatus. beta-N-acetylglucosaminylglycopeptide beta-1,4-galactosyltransferase, Golgi, encoded by B4galt5 or B4galt1 or B4galt3 or B4galt2 or B4galt4.
- udp-n-acetyl-d-glucosamine + keratan sulfate ii biosynthesis, precursor 7 → H+ + udp c9h11n2o12p2 + keratan sulfate ii biosynthesis, precursor 8 in the Golgi apparatus. N-acetyllactosaminide beta-1,3-N-acetylglucosaminyltransferase, Golgi apparatus, encoded by B3gnt2 or B3gnt4 or B4gat1 or B3gnt7 or B3gntl1 or B3gnt3 or B3gnt8 or B3gnt9.
- keratan sulfate ii biosynthesis, precursor 8 + 3'-phosphoadenosine 5'-phosphosulfate; (2r,3s,4r,5r)-5-(6-amino-9h-purin-9-yl)-4-hydroxy-2-({[(sulfonatooxy)phosphinato]oxy}methyl)oxolan-3-yl phosphate → H+ + keratan sulfate ii biosynthesis, precursor 9 + adenosine 3',5'-bismonophosphate in the Golgi apparatus. galactose/N-acetylglucosamine 6-O-sulfotransferase, Golgi apparatus, encoded by Chst2 or Chst4 or Chst6.
- udpgalactose + keratan sulfate ii biosynthesis, precursor 9 → H+ + udp c9h11n2o12p2 + keratan sulfate ii biosynthesis, precursor 10 in the Golgi apparatus. beta-N-acetylglucosaminylglycopeptide beta-1,4-galactosyltransferase, Golgi, encoded by B4galt5 or B4galt1 or B4galt3 or B4galt2 or B4galt4.
- keratan sulfate ii biosynthesis, precursor 10 + 3'-phosphoadenosine 5'-phosphosulfate; (2r,3s,4r,5r)-5-(6-amino-9h-purin-9-yl)-4-hydroxy-2-({[(sulfonatooxy)phosphinato]oxy}methyl)oxolan-3-yl phosphate → H+ + adenosine 3',5'-bismonophosphate + keratan sulfate ii (core 2-linked) in the Golgi apparatus. galactose/N-acetylglucosamine 6-O-sulfotransferase, Golgi apparatus, encoded by Chst1 or Chst3.
- cmp-n-acetylneuraminate + {[galactosyl-(1,4)-n-acetyl-glucosaminyl-(1,2)-mannosyl-(1,3)-],[n-acetyl-glucosaminyl-(1,2)-mannosyl-(1,6)-]mannosyl-(1,4)-n-acetyl-glucosaminyl-(1,4)-[fucosyl-(1,6)]-n-acetyl-glucosaminyl}asparagine → H+ + cmp c9h12n3o8p + keratan sulfate i biosynthesis, precursor 1 in the Golgi apparatus. beta-galactoside alpha-2,3-sialyltransferase (complex N-glycan), encoded by St3gal3.
- udp-n-acetyl-d-glucosamine + keratan sulfate i biosynthesis, precursor 1 → H+ + udp c9h11n2o12p2 + keratan sulfate i biosynthesis, precursor 2 in the Golgi apparatus. N-acetyllactosaminide beta-1,3-N-acetylglucosaminyltransferase, Golgi apparatus, encoded by B3gnt2 or B3gnt4 or B4gat1 or B3gnt7 or B3gntl1 or B3gnt3 or B3gnt8 or B3gnt9.
- udpgalactose + keratan sulfate i biosynthesis, precursor 2 → H+ + udp c9h11n2o12p2 + keratan sulfate i biosynthesis, precursor 3 in the Golgi apparatus. beta-N-acetylglucosaminylglycopeptide beta-1,4-galactosyltransferase, Golgi, encoded by B4galt5 or B4galt1 or B4galt3 or B4galt2 or B4galt4.
- udp-n-acetyl-d-glucosamine + keratan sulfate i biosynthesis, precursor 3 → H+ + udp c9h11n2o12p2 + keratan sulfate i biosynthesis, precursor 4 in the Golgi apparatus. N-acetyllactosaminide beta-1,3-N-acetylglucosaminyltransferase, Golgi apparatus, encoded by B3gnt2 or B3gnt4 or B4gat1 or B3gnt7 or B3gntl1 or B3gnt3 or B3gnt8 or B3gnt9.
- keratan sulfate i biosynthesis, precursor 4 + 3'-phosphoadenosine 5'-phosphosulfate; (2r,3s,4r,5r)-5-(6-amino-9h-purin-9-yl)-4-hydroxy-2-({[(sulfonatooxy)phosphinato]oxy}methyl)oxolan-3-yl phosphate → H+ + keratan sulfate i biosynthesis, precursor 5 + adenosine 3',5'-bismonophosphate in the Golgi apparatus. galactose/N-acetylglucosamine 6-O-sulfotransferase, Golgi apparatus, encoded by Chst2 or Chst4 or Chst6.
- udpgalactose + keratan sulfate i biosynthesis, precursor 5 → H+ + udp c9h11n2o12p2 + keratan sulfate i biosynthesis, precursor 6 in the Golgi apparatus. beta-N-acetylglucosaminylglycopeptide beta-1,4-galactosyltransferase, Golgi, encoded by B4galt5 or B4galt1 or B4galt3 or B4galt2 or B4galt4.
- udp-n-acetyl-d-glucosamine + keratan sulfate i biosynthesis, precursor 6 → H+ + udp c9h11n2o12p2 + keratan sulfate i biosynthesis, precursor 7 in the Golgi apparatus. N-acetyllactosaminide beta-1,3-N-acetylglucosaminyltransferase, Golgi apparatus, encoded by B3gnt2 or B3gnt4 or B4gat1 or B3gnt7 or B3gntl1 or B3gnt3 or B3gnt8 or B3gnt9.
- keratan sulfate i biosynthesis, precursor 7 + 3'-phosphoadenosine 5'-phosphosulfate; (2r,3s,4r,5r)-5-(6-amino-9h-purin-9-yl)-4-hydroxy-2-({[(sulfonatooxy)phosphinato]oxy}methyl)oxolan-3-yl phosphate → H+ + keratan sulfate i biosynthesis, precursor 8 + adenosine 3',5'-bismonophosphate in the Golgi apparatus. galactose/N-acetylglucosamine 6-O-sulfotransferase, Golgi apparatus, encoded by Chst2 or Chst4 or Chst6.
- udpgalactose + keratan sulfate i biosynthesis, precursor 8 → H+ + udp c9h11n2o12p2 + keratan sulfate i biosynthesis, precursor 9 in the Golgi apparatus. beta-N-acetylglucosaminylglycopeptide beta-1,4-galactosyltransferase, Golgi, encoded by B4galt5 or B4galt1 or B4galt3 or B4galt2 or B4galt4.
- udp-n-acetyl-d-glucosamine + keratan sulfate i biosynthesis, precursor 9 → H+ + udp c9h11n2o12p2 + keratan sulfate i biosynthesis, precursor 10 in the Golgi apparatus. N-acetyllactosaminide beta-1,3-N-acetylglucosaminyltransferase, Golgi apparatus, encoded by B3gnt2 or B3gnt4 or B4gat1 or B3gnt7 or B3gntl1 or B3gnt3 or B3gnt8 or B3gnt9.
- keratan sulfate i biosynthesis, precursor 10 + 3'-phosphoadenosine 5'-phosphosulfate; (2r,3s,4r,5r)-5-(6-amino-9h-purin-9-yl)-4-hydroxy-2-({[(sulfonatooxy)phosphinato]oxy}methyl)oxolan-3-yl phosphate → H+ + keratan sulfate i biosynthesis, precursor 11 + adenosine 3',5'-bismonophosphate in the Golgi apparatus. galactose/N-acetylglucosamine 6-O-sulfotransferase, Golgi apparatus, encoded by Chst2 or Chst4 or Chst6.
- udpgalactose + keratan sulfate i biosynthesis, precursor 11 → H+ + udp c9h11n2o12p2 + keratan sulfate i biosynthesis, precursor 12 in the Golgi apparatus. beta-N-acetylglucosaminylglycopeptide beta-1,4-galactosyltransferase, Golgi, encoded by B4galt5 or B4galt1 or B4galt3 or B4galt2 or B4galt4.
- udp-n-acetyl-d-glucosamine + keratan sulfate i biosynthesis, precursor 12 → H+ + udp c9h11n2o12p2 + keratan sulfate i biosynthesis, precursor 13 in the Golgi apparatus. N-acetyllactosaminide beta-1,3-N-acetylglucosaminyltransferase, Golgi apparatus, encoded by B3gnt2 or B3gnt4 or B4gat1 or B3gnt7 or B3gntl1 or B3gnt3 or B3gnt8 or B3gnt9.
- keratan sulfate i biosynthesis, precursor 13 + 3'-phosphoadenosine 5'-phosphosulfate; (2r,3s,4r,5r)-5-(6-amino-9h-purin-9-yl)-4-hydroxy-2-({[(sulfonatooxy)phosphinato]oxy}methyl)oxolan-3-yl phosphate → H+ + keratan sulfate i biosynthesis, precursor 14 + adenosine 3',5'-bismonophosphate in the Golgi apparatus. galactose/N-acetylglucosamine 6-O-sulfotransferase, Golgi apparatus, encoded by Chst2 or Chst4 or Chst6.
- udpgalactose + keratan sulfate i biosynthesis, precursor 14 → H+ + udp c9h11n2o12p2 + keratan sulfate i biosynthesis, precursor 15 in the Golgi apparatus. beta-N-acetylglucosaminylglycopeptide beta-1,4-galactosyltransferase, Golgi, encoded by B4galt5 or B4galt1 or B4galt3 or B4galt2 or B4galt4.
- udp-n-acetyl-d-glucosamine + keratan sulfate i biosynthesis, precursor 15 → H+ + udp c9h11n2o12p2 + keratan sulfate i biosynthesis, precursor 16 in the Golgi apparatus. N-acetyllactosaminide beta-1,3-N-acetylglucosaminyltransferase, Golgi apparatus, encoded by B3gnt2 or B3gnt4 or B4gat1 or B3gnt7 or B3gntl1 or B3gnt3 or B3gnt8 or B3gnt9.
- keratan sulfate i biosynthesis, precursor 16 + 3'-phosphoadenosine 5'-phosphosulfate; (2r,3s,4r,5r)-5-(6-amino-9h-purin-9-yl)-4-hydroxy-2-({[(sulfonatooxy)phosphinato]oxy}methyl)oxolan-3-yl phosphate → H+ + keratan sulfate i biosynthesis, precursor 17 + adenosine 3',5'-bismonophosphate in the Golgi apparatus. galactose/N-acetylglucosamine 6-O-sulfotransferase, Golgi apparatus, encoded by Chst2 or Chst4 or Chst6.
- udpgalactose + keratan sulfate i biosynthesis, precursor 17 → H+ + udp c9h11n2o12p2 + keratan sulfate i biosynthesis, precursor 18 in the Golgi apparatus. beta-N-acetylglucosaminylglycopeptide beta-1,4-galactosyltransferase, Golgi, encoded by B4galt5 or B4galt1 or B4galt3 or B4galt2 or B4galt4.
- udp-n-acetyl-d-glucosamine + keratan sulfate i biosynthesis, precursor 18 → H+ + udp c9h11n2o12p2 + keratan sulfate i biosynthesis, precursor 19 in the Golgi apparatus. N-acetyllactosaminide beta-1,3-N-acetylglucosaminyltransferase, Golgi apparatus, encoded by B3gnt2 or B3gnt4 or B4gat1 or B3gnt7 or B3gntl1 or B3gnt3 or B3gnt8 or B3gnt9.
- keratan sulfate i biosynthesis, precursor 19 + 3'-phosphoadenosine 5'-phosphosulfate; (2r,3s,4r,5r)-5-(6-amino-9h-purin-9-yl)-4-hydroxy-2-({[(sulfonatooxy)phosphinato]oxy}methyl)oxolan-3-yl phosphate → H+ + keratan sulfate i biosynthesis, precursor 20 + adenosine 3',5'-bismonophosphate in the Golgi apparatus. galactose/N-acetylglucosamine 6-O-sulfotransferase, Golgi apparatus, encoded by Chst2 or Chst4 or Chst6.
- udpgalactose + keratan sulfate i biosynthesis, precursor 20 → H+ + udp c9h11n2o12p2 + keratan sulfate i biosynthesis, precursor 21 in the Golgi apparatus. beta-N-acetylglucosaminylglycopeptide beta-1,4-galactosyltransferase, Golgi, encoded by B4galt5 or B4galt1 or B4galt3 or B4galt2 or B4galt4.
- udp-n-acetyl-d-glucosamine + keratan sulfate i biosynthesis, precursor 21 → H+ + udp c9h11n2o12p2 + keratan sulfate i biosynthesis, precursor 22 in the Golgi apparatus. N-acetyllactosaminide beta-1,3-N-acetylglucosaminyltransferase, Golgi apparatus, encoded by B3gnt2 or B3gnt4 or B4gat1 or B3gnt7 or B3gntl1 or B3gnt3 or B3gnt8 or B3gnt9.
- keratan sulfate i biosynthesis, precursor 22 + 3'-phosphoadenosine 5'-phosphosulfate; (2r,3s,4r,5r)-5-(6-amino-9h-purin-9-yl)-4-hydroxy-2-({[(sulfonatooxy)phosphinato]oxy}methyl)oxolan-3-yl phosphate → H+ + keratan sulfate i biosynthesis, precursor 23 + adenosine 3',5'-bismonophosphate in the Golgi apparatus. galactose/N-acetylglucosamine 6-O-sulfotransferase, Golgi apparatus, encoded by Chst2 or Chst4 or Chst6.
- udpgalactose + keratan sulfate i biosynthesis, precursor 23 → H+ + udp c9h11n2o12p2 + keratan sulfate i biosynthesis, precursor 24 in the Golgi apparatus. beta-N-acetylglucosaminylglycopeptide beta-1,4-galactosyltransferase, Golgi, encoded by B4galt5 or B4galt1 or B4galt3 or B4galt2 or B4galt4.
- udp-n-acetyl-d-glucosamine + keratan sulfate i biosynthesis, precursor 24 → H+ + udp c9h11n2o12p2 + keratan sulfate i biosynthesis, precursor 25 in the Golgi apparatus. N-acetyllactosaminide beta-1,3-N-acetylglucosaminyltransferase, Golgi apparatus, encoded by B3gnt2 or B3gnt4 or B4gat1 or B3gnt7 or B3gntl1 or B3gnt3 or B3gnt8 or B3gnt9.
- keratan sulfate i biosynthesis, precursor 25 + 3'-phosphoadenosine 5'-phosphosulfate; (2r,3s,4r,5r)-5-(6-amino-9h-purin-9-yl)-4-hydroxy-2-({[(sulfonatooxy)phosphinato]oxy}methyl)oxolan-3-yl phosphate → H+ + keratan sulfate i biosynthesis, precursor 26 + adenosine 3',5'-bismonophosphate in the Golgi apparatus. galactose/N-acetylglucosamine 6-O-sulfotransferase, Golgi apparatus, encoded by Chst2 or Chst4 or Chst6.
- udpgalactose + keratan sulfate i biosynthesis, precursor 26 → H+ + udp c9h11n2o12p2 + keratan sulfate i biosynthesis, precursor 27 in the Golgi apparatus. beta-N-acetylglucosaminylglycopeptide beta-1,4-galactosyltransferase, Golgi, encoded by B4galt5 or B4galt1 or B4galt3 or B4galt2 or B4galt4.
- udp-n-acetyl-d-glucosamine + keratan sulfate i biosynthesis, precursor 27 → H+ + udp c9h11n2o12p2 + keratan sulfate i biosynthesis, precursor 28 in the Golgi apparatus. N-acetyllactosaminide beta-1,3-N-acetylglucosaminyltransferase, Golgi apparatus, encoded by B3gnt2 or B3gnt4 or B4gat1 or B3gnt7 or B3gntl1 or B3gnt3 or B3gnt8 or B3gnt9.
- keratan sulfate i biosynthesis, precursor 28 + 3'-phosphoadenosine 5'-phosphosulfate; (2r,3s,4r,5r)-5-(6-amino-9h-purin-9-yl)-4-hydroxy-2-({[(sulfonatooxy)phosphinato]oxy}methyl)oxolan-3-yl phosphate → H+ + keratan sulfate i biosynthesis, precursor 29 + adenosine 3',5'-bismonophosphate in the Golgi apparatus. galactose/N-acetylglucosamine 6-O-sulfotransferase, Golgi apparatus, encoded by Chst2 or Chst4 or Chst6.
- udpgalactose + keratan sulfate i biosynthesis, precursor 29 → H+ + udp c9h11n2o12p2 + keratan sulfate i biosynthesis, precursor 30 in the Golgi apparatus. beta-N-acetylglucosaminylglycopeptide beta-1,4-galactosyltransferase, Golgi, encoded by B4galt5 or B4galt1 or B4galt3 or B4galt2 or B4galt4.
- udp-n-acetyl-d-glucosamine + keratan sulfate i biosynthesis, precursor 30 → H+ + udp c9h11n2o12p2 + keratan sulfate i biosynthesis, precursor 31 in the Golgi apparatus. N-acetyllactosaminide beta-1,3-N-acetylglucosaminyltransferase, Golgi apparatus, encoded by B3gnt2 or B3gnt4 or B4gat1 or B3gnt7 or B3gntl1 or B3gnt3 or B3gnt8 or B3gnt9.
- keratan sulfate i biosynthesis, precursor 31 + 3'-phosphoadenosine 5'-phosphosulfate; (2r,3s,4r,5r)-5-(6-amino-9h-purin-9-yl)-4-hydroxy-2-({[(sulfonatooxy)phosphinato]oxy}methyl)oxolan-3-yl phosphate → H+ + keratan sulfate i biosynthesis, precursor 32 + adenosine 3',5'-bismonophosphate in the Golgi apparatus. galactose/N-acetylglucosamine 6-O-sulfotransferase, Golgi apparatus, encoded by Chst2 or Chst4 or Chst6.
- udpgalactose + keratan sulfate i biosynthesis, precursor 32 → H+ + udp c9h11n2o12p2 + keratan sulfate i biosynthesis, precursor 33 in the Golgi apparatus. beta-N-acetylglucosaminylglycopeptide beta-1,4-galactosyltransferase, Golgi, encoded by B4galt5 or B4galt1 or B4galt3 or B4galt2 or B4galt4.
- udp-n-acetyl-d-glucosamine + keratan sulfate i biosynthesis, precursor 33 → H+ + udp c9h11n2o12p2 + keratan sulfate i biosynthesis, precursor 34 in the Golgi apparatus. N-acetyllactosaminide beta-1,3-N-acetylglucosaminyltransferase, Golgi apparatus, encoded by B3gnt2 or B3gnt4 or B4gat1 or B3gnt7 or B3gntl1 or B3gnt3 or B3gnt8 or B3gnt9.
- keratan sulfate i biosynthesis, precursor 34 + 3'-phosphoadenosine 5'-phosphosulfate; (2r,3s,4r,5r)-5-(6-amino-9h-purin-9-yl)-4-hydroxy-2-({[(sulfonatooxy)phosphinato]oxy}methyl)oxolan-3-yl phosphate → H+ + keratan sulfate i biosynthesis, precursor 35 + adenosine 3',5'-bismonophosphate in the Golgi apparatus. galactose/N-acetylglucosamine 6-O-sulfotransferase, Golgi apparatus, encoded by Chst2 or Chst4 or Chst6.
- udpgalactose + keratan sulfate i biosynthesis, precursor 35 → H+ + udp c9h11n2o12p2 + keratan sulfate i biosynthesis, precursor 36 in the Golgi apparatus. beta-N-acetylglucosaminylglycopeptide beta-1,4-galactosyltransferase, Golgi, encoded by B4galt5 or B4galt1 or B4galt3 or B4galt2 or B4galt4.
- keratan sulfate i biosynthesis, precursor 36 + 3'-phosphoadenosine 5'-phosphosulfate; (2r,3s,4r,5r)-5-(6-amino-9h-purin-9-yl)-4-hydroxy-2-({[(sulfonatooxy)phosphinato]oxy}methyl)oxolan-3-yl phosphate → H+ + adenosine 3',5'-bismonophosphate + keratan sulfate i in the Golgi apparatus. galactose/N-acetylglucosamine 6-O-sulfotransferase, Golgi apparatus, encoded by Chst1 or Chst3.